One subsystem of AGORA2 Sutterella wadsworthensis HGA0223, a genome-scale metabolic model of Sutterella wadsworthensis HGA0223, version 2.01: 3 reactions and 7 genes.

1. Malonate decarboxylase, EC 4.1.1.89
   Malonate + H+ -> Acetate + CO2  (cytosol)
   Genes: unknown gene and HMPREF1476_RS00525 and unknown gene and HMPREF1476_RS00510 and HMPREF1476_RS00530 and HMPREF1476_RS00515 and unknown gene
   MetaNetX MNXR8903

2. NADPH protein-disulfide oxidoreductase
   NADP+ + Protein dithiol <-> H+ + NADPH + Protein disulfide  (cytosol)
   Genes: HMPREF1476_RS00285
   MetaNetX MNXR7442

3. triphosphoribosyl-dephospho-CoA synthase
   ATP + Dephospho-CoA + H+ <-> Adenine + 2-(5-triphosphoribosyl)-3-dephospho-CoA  (cytosol)
   Genes: upp [WP_005432100.1] or HMPREF1476_RS10135

Subsystem: Others